KBase model GCF_000022725.1: Terpenoid backbone biosynthesis
Organism: Bartonella grahamii as4aup
12 reactions and 4 genes.
The model file names no subsystems; reactions are grouped by the subsystem or pathway that their identifiers have in BiGG, VMH, KEGG or MetaCyc, so a group may be only a fragment of its pathway.

reaction | equation | compartment | EC | gene rule | PMID
dimethyallyl diphosphate:NADP+ oxidoreductase | NADPH + H+ + 1-Hydroxy-2-methyl-2-butenyl 4-diphosphate => H2O + NADP + DMAPP | cytosol | 1.17.1.2 | BGR_RS02275 | -
Dimethylallyl-diphosphate:isopentenyl-diphosphate | Isopentenyldiphosphate + DMAPP => PPi + H+ + Geranyldiphosphate | cytosol | 2.5.1.1 | BGR_RS09080 | -
Geranyl-diphosphate:isopentenyl-diphosphate geranyltrans-transferase | Isopentenyldiphosphate + Geranyldiphosphate => PPi + H+ + Farnesyldiphosphate | cytosol | 2.5.1.10 | BGR_RS09080 | -
(2E,6E)-farnesyl-diphosphate:isopentenyl-diphosphate farnesyltranstransferase (adding 3 isopentenyl units) | 3 Isopentenyldiphosphate + Farnesyldiphosphate => 3 PPi + 3 H+ + all-trans-Hexaprenyl diphosphate | cytosol | 2.5.1.83 | - | -
Undecaprenyl diphosphate synthase | 8 Isopentenyldiphosphate + Farnesyldiphosphate => 8 PPi + 8 H+ + Bactoprenyl diphosphate | cytosol | 2.5.1.31 | - | -
1-hydroxy-2-methyl-2-(E)-butenyl 4-diphosphate reductase (dmpp) | NADH + H+ + 1-Hydroxy-2-methyl-2-butenyl 4-diphosphate => H2O + NAD + DMAPP | cytosol | 1.17.1.2 | BGR_RS02275 | -
isopentenyl-diphosphate:NAD+ oxidoreductase | NADH + H+ + 1-Hydroxy-2-methyl-2-butenyl 4-diphosphate => H2O + NAD + Isopentenyldiphosphate | cytosol | 1.17.1.2 | BGR_RS02275 | -
isopentenyl-diphosphate:NAD(P)+ oxidoreductase | NADPH + H+ + 1-Hydroxy-2-methyl-2-butenyl 4-diphosphate => H2O + NADP + Isopentenyldiphosphate | cytosol | 1.17.1.2 | BGR_RS02275 | -
1-Deoxy-D-xylulose-5-phosphate isomeroreductase | NADPH + H+ + 1-deoxy-D-xylulose5-phosphate => NADP + 2-C-methyl-D-erythritol4-phosphate | cytosol | 1.1.1.267 | - | -
CTP: 2-C-Methyl-D-erythritol 4-phosphate cytidylyltransferase | CTP + 2-C-methyl-D-erythritol4-phosphate <=> PPi + 4--cytidine5-diphospho-2-C-methyl-D-erythritol | cytosol | 2.7.7.60 | BGR_RS03190 | -
ATP:4-(Cytidine 5'-diphospho)-2-C-methyl-D-erythritol 2-phosphotransferase | ATP + 4--cytidine5-diphospho-2-C-methyl-D-erythritol <=> ADP + H+ + 2-phospho-4--cytidine5-diphospho-2-C-methyl-D-erythritol | cytosol | 2.7.1.148 | BGR_RS02180 | -
2-Phospho-4-(cytidine 5'-diphospho)-2-C-methyl-D-erythritol CMP-lyase (cyclizing) | 2-phospho-4--cytidine5-diphospho-2-C-methyl-D-erythritol <=> CMP + 2-C-methyl-D-erythritol2-4-cyclodiphosphate | cytosol | 4.6.1.12 | BGR_RS03190 | -

Genes: BGR_RS02275, BGR_RS03190, BGR_RS02180, BGR_RS09080